Thiamine metabolism in Blautia torques ERR1022357
Subsystem of AGORA2 Blautia torques ERR1022357, a genome-scale metabolic model of Blautia torques ERR1022357, version 2.01. It holds 3 reactions and 5 genes.

1. thiazole phosphate synthesis (THZPSN)
   ATP + L-cysteine + 1-deoxy-D-xylulose 5-phosphate + L-tyrosine → 4-Hydroxy-benzyl alcohol + 4-Methyl-5-(2-phosphoethyl)-thiazole + L-alanine + AMP + CO2 + H2O + H+ + Diphosphate  (cytosol)
   Genes: (ERR1022357.contigs.RAST.CDS.1985 or ERR1022357.contigs.RAST.CDS.2559 or ERR1022357.contigs.RAST.CDS.938) and unknown genes
   MetaNetX MNXR69971

2. Thiamin Pyrophosphokinase (Ec 2.7.6.2) (TMDPK)
   ATP + Thiamin → AMP + H+ + Thiamine diphosphate  (cytosol)
   Genes: ERR1022357.contigs.RAST.CDS.1942
   KEGG R00619; MetaNetX MNXR104886

3. thiamine-phosphate kinase (TMPK), EC 2.7.4.16
   ATP + Thiamin monophosphate → ADP + Thiamine diphosphate  (cytosol)
   Genes: ERR1022357.contigs.RAST.CDS.2413